Starch and sucrose metabolism in Deinococcus geothermalis (strain DSM 11300)
Subsystem of Path2Models BMID000000140599, a genome-scale metabolic model of Deinococcus geothermalis (strain DSM 11300). It holds 24 reactions and 30 genes.
The model assigns no subsystems; reactions are grouped by the KEGG pathway of their KEGG reaction, so a group may be only a fragment of its pathway. Arrows are two-way because the pipeline did not curate directions.

1. alpha-D-Glucose 6-phosphate ketol-isomerase (MNXR35757_i), EC 5.3.1.9
   beta-D-fructofuranose 6-phosphate(2-) <=> alpha-D-glucose 6-phosphate(2-)  (intracellular)
   Genes: Dgeo_1304 or MetaCyc_GHMU_1326_MONOMER

2. alpha-D-Glucose 1-phosphate 1,6-phosphomutase (MNXR34277_i), EC 5.4.2.10, 5.4.2.2, 5.4.2.5, 5.4.2.6, 5.4.2.8
   alpha-D-glucose 6-phosphate(2-) <=> alpha-D-glucose 1-phosphate(2-)  (intracellular)
   Genes: Dgeo_1875 or MetaCyc_GHMU_361_MONOMER or MetaCyc_GHMU_1910_MONOMER

3. ATP:alpha-D-glucose-1-phosphate adenylyltransferase (MNXR33815_i), EC 2.7.7.27
   H(+) + ATP + alpha-D-glucose 1-phosphate(2-) <=> diphosphate(3-) + ADP-D-glucose  (intracellular)
   Genes: Dgeo_0861 or MetaCyc_GHMU_883_MONOMER

4. ADP-glucose:1,4-alpha-D-glucan 4-alpha-D-glucosyltransferase (MNXR59368_i), EC 2.4.1.21
   linear maltodextrin + ADP <=> ADP-D-glucose + linear maltodextrin  (intracellular)
   Genes: Dgeo_1988

5. 1,4-alpha-D-Glucan:1,4-alpha-D-glucan 6-alpha-D-(1,4-alpha-D-glucano)-transferase (MNXR59322_i), EC 2.4.1.18
   linear maltodextrin <=> starch  (intracellular)
   Genes: Dgeo_0981

6. 1,4-alpha-D-Glucan glucohydrolase (MNXR14893_i), EC 3.2.1.10, 3.2.1.3
   starch + H2O <=> starch + alpha-D-glucose  (intracellular)
   Genes: Dgeo_0725

7. 1,4-alpha-D-Glucan:orthophosphate alpha-D-glucosyltransferase (MNXR59323_i), EC 2.4.1.1
   linear maltodextrin + alpha-D-glucose 1-phosphate(2-) <=> starch + phosphate  (intracellular)
   Genes: Dgeo_1198

8. R09995 (MNXR61295_i)
   alpha,alpha-trehalose <=> starch  (intracellular)
   Genes: Dgeo_0539 or Dgeo_0540 or Dgeo_0541

9. ATP:alpha-D-glucose 6-phosphotransferase (MNXR14890_i), EC 2.7.1.1, 2.7.1.2
   H(+) + alpha-D-glucose 6-phosphate(2-) + ADP <=> ATP + alpha-D-glucose  (intracellular)
   Genes: Dgeo_0242 or Dgeo_0575

10. sucrose alpha-glucohydrolase (MNXR11052_i), EC 3.2.1.20, 3.2.1.21, 3.2.1.22, 3.2.1.26, 3.2.1.48
   sucrose + H2O <=> beta-D-fructofuranose + alpha-D-glucose  (intracellular)
   Genes: Dgeo_0475 or Dgeo_0672

11. D-Glucoside glucohydrolase (MNXR59493_i), EC 3.2.1.21
   H2O + D-glucoside <=> a primary alcohol + alpha-D-glucose  (intracellular)
   Genes: Dgeo_2862

12. maltose glucohydrolase (MNXR14508_i), EC 3.2.1.20
   maltose + H2O <=> 2 alpha-D-glucose  (intracellular)
   Genes: Dgeo_0475 or Dgeo_0672 or Dgeo_0667

13. alpha-D-Glucose 6-phosphate phosphohydrolase (MNXR14892_i), EC 3.1.3.9
   H2O + alpha-D-glucose 6-phosphate(2-) <=> phosphate + alpha-D-glucose  (intracellular)
   Genes: Dgeo_0242 or Dgeo_0575

14. ATP:D-fructose 6-phosphotransferase (MNXR35952_i), EC 2.7.1.1, 2.7.1.4
   H(+) + ADP + beta-D-fructofuranose 6-phosphate(2-) <=> beta-D-fructofuranose + ATP  (intracellular)
   Genes: Dgeo_1421

15. Sucrose:1,4-alpha-D-glucan 4-alpha-D-glucosyltransferase (MNXR59287_i), EC 2.4.1.4
   sucrose + linear maltodextrin <=> beta-D-fructofuranose + linear maltodextrin  (intracellular)
   Genes: Dgeo_0572

16. 1,4-alpha-D-Glucan:1,4-alpha-D-glucan 4-alpha-D-glycosyltransferase (MNXR59801_i), EC 2.4.1.25
   maltose <=> D-glucopyranose + linear maltodextrin  (intracellular)
   Genes: Dgeo_0667 or Dgeo_0475 or Dgeo_0672

17. UTP:alpha-D-glucose-1-phosphate uridylyltransferase (MNXR37123_i), EC 2.7.7.9
   H(+) + diphosphate(3-) + UDP-D-glucose(2-) <=> H(+) + UTP (3-) + alpha-D-glucose 1-phosphate(2-)  (intracellular)
   Genes: MetaCyc_GHMU_2771_MONOMER

18. UDPglucose:D-glucose-6-phosphate 1-alpha-D-glucosyltransferase (MNXR59394_i), EC 2.4.1.15
   H(+) + UDP + alpha,alpha-trehalose 6-phosphate(2-) <=> alpha-D-glucose 6-phosphate(2-) + UDP-D-glucose(2-)  (intracellular)
   Genes: Dgeo_0059 or MetaCyc_GHMU_58_MONOMER

19. UDP-glucose:NAD+ 6-oxidoreductase (MNXR24865_i), EC 1.1.1.22
   H2O + UDP-D-glucose(2-) + 2 NAD(+) <=> 3 H(+) + 2 NADH(2-) + UDP-alpha-D-glucuronate(3-)  (intracellular)
   Genes: Dgeo_2649 or MetaCyc_GHMU_2765_MONOMER

20. Trehalose-6-phosphate phosphohydrolase (MNXR5121_i), EC 3.1.3.12
   H2O + alpha,alpha-trehalose 6-phosphate(2-) <=> alpha,alpha-trehalose + phosphate  (intracellular)
   Genes: Dgeo_0060 or MetaCyc_GHMU_59_MONOMER

21. beta-D-Glucose 1-phosphate 1,6-phosphomutase (MNXR6562_i), EC 5.4.2.6
   beta-D-glucose 1-phosphate(2-) <=> beta-D-glucose 6-phosphate(2-)  (intracellular)

22. 1,4-beta-D-Glucan glucohydrolase (MNXR35780_i), EC 3.2.1.21
   H2O + Cellulose <=> beta-D-glucose + Cellulose  (intracellular)
   Genes: Dgeo_2862

23. cellobiose glucohydrolase (MNXR14507_i), EC 3.2.1.21
   H2O + cellobiose <=> 2 beta-D-glucose  (intracellular)
   Genes: Dgeo_2862

24. 1,4-(1,3;1,4)-beta-D-Glucan 4-glucanohydrolase (MNXR35779_i), EC 3.2.1.4, 3.2.1.91
   H2O + Cellulose <=> cellobiose + Cellulose  (intracellular)
   Genes: Dgeo_1994